One subsystem of GCA_040096145.1 (dienerlab/2026_strain_course), a genome-scale metabolic model of an organism or community that the file does not name: 3 reactions and 3 genes.

1. propanoyl-CoA:formate C-propanoyltransferase, EC 2.3.1.-, 2.3.1.54
   CoA + 2-Oxobutyrate => Formate + Propionyl-CoA  (cytosol)
   Genes: JBBMFH010000002_1_6 or JBBMFH010000007_1_15

2. Acetyl-CoA:formate C-acetyltransferase, EC 2.3.1.54
   Pyruvate + CoA => Acetyl-CoA + Formate  (cytosol)
   Genes: JBBMFH010000002_1_6 or JBBMFH010000007_1_15 or JBBMFH010000009_1_98

3. pyruvate ferredoxin oxidoreductase, EC 1.2.7.1
   H+ + CO2 + Acetyl-CoA + 2 Reducedferredoxin <=> Pyruvate + CoA + 2 Oxidizedferredoxin  (cytosol)

Genes: JBBMFH010000002_1_6, JBBMFH010000007_1_15, JBBMFH010000009_1_98

Subsystem: reductive monocarboxylic acid cycle